One subsystem of iGD1575 (diCenzo-GC/Tn-Core), a genome-scale metabolic model of an organism or community that the file does not name: 11 reactions and 10 genes.
The model file names no subsystems; reactions are grouped by the subsystem or pathway that their identifiers have in BiGG, VMH, KEGG or MetaCyc, so a group may be only a fragment of its pathway.

1. ATP:pantothenate 4'-phosphotransferase, EC 2.7.1.33
   ATP + PAN <-> ADP + 4-phosphopantothenate  (cytosol)
   Genes: smc02567

2. phosphopantothenate-cysteine ligase, EC 6.3.2.5
   L-Cysteine + CTP + 4-phosphopantothenate -> PPi + CMP + (R)-4'-Phosphopantothenoyl-L-cysteine  (cytosol)
   Genes: smc01161

3. N-[(R)-4'-Phosphopantothenoyl]-L-cysteine carboxy-lyase, EC 4.1.1.36
   H+ + (R)-4'-Phosphopantothenoyl-L-cysteine -> CO2 + Phosphopantetheine  (cytosol)
   Genes: smc01161 and smc01161

4. ATP:pantetheine-4'-phosphate adenylyltransferase, EC 2.7.7.3
   ATP + Phosphopantetheine <-> PPi + Dephospho-CoA  (cytosol)
   Genes: smc01209

5. ATP:dephospho-CoA 3'-phosphotransferase, EC 2.7.1.24
   ATP + Dephospho-CoA -> ADP + CoA  (cytosol)
   Genes: smc02790

6. 4 Phosphopantothenate L cysteine ligase, EC 6.3.2.5, 6.3.2.51
   ATP + L-Cysteine + 4-phosphopantothenate -> PPi + (R)-4'-Phosphopantothenoyl-L-cysteine + AMP  (cytosol)
   Genes: smc01161

7. CoA:apo-[acyl-carrier-protein] pantetheinephosphotransferase, EC 2.7.8.-, 2.7.8.7
   CoA + apo-ACP <-> ACP + Adenosine 3-5-bisphosphate  (cytosol)
   Genes: smc02654

8. 2,3-Dihydroxy-3-methylbutanoate:NADP+ oxidoreductase (isomerizing), EC 1.1.1.86
   H+ + NADPH + ALCTT <-> NADP + 2,3-Dihydroxy-isovalerate  (cytosol)
   Genes: smc04346

9. 2,3-Dihydroxy-3-methylbutanoate hydro-lyase, EC 4.2.1.9
   2,3-Dihydroxy-isovalerate -> H2O + 3-Methyl-2-oxobutanoate  (cytosol)
   Genes: smc04144 or smc04045

10. 5,10-Methylenetetrahydrofolate:3-methyl-2-oxobutanoate, EC 2.1.2.11
   H2O + 3-Methyl-2-oxobutanoate + 5-10-Methylenetetrahydrofolate <-> Tetrahydrofolate + 2-Dehydropantoate  (cytosol)
   Genes: smc01881 or smb20821

11. Pantoate NADP 2 oxidoreductase, EC 1.1.1.169
   NADP + Pantoate <-> H+ + NADPH + 2-Dehydropantoate  (cytosol)
   Genes: smc04346

Genes: smc02790, smc01161, smc04144, smc04045, smc02567, smc02654, smc04346, smc01881, smb20821, smc01209

Subsystem: Pantothenate and CoA biosynthesis